Biosynthesis of amino acids - Arsenophonus endosymbiont of Aleurodicus dispersus
KEGG pathway aen01230
Organism: Arsenophonus endosymbiont of Aleurodicus dispersus (Prokaryotes > Bacteria > Enterobacteria > Arsenophonus)
The steps and any description are KEGG's general ones. This genome's genes are matched to them by orthology.
Only part of this genome's gene assignments is listed here.
Class: Pathway map

[Glycolysis, core module involving three-carbon compounds (module M00002, complete in this genome)]
(1) Glycerone phosphate <=> D-Glyceraldehyde 3-phosphate. D-Glyceraldehyde 3-phosphate <=> Glycerone phosphate (R01015, EC 5.3.1.1). Catalysed by triosephosphate isomerase (TIM): tpiA (ARADI_0646).
(2) D-Glyceraldehyde 3-phosphate <=> 3-Phospho-D-glyceroyl phosphate. D-Glyceraldehyde 3-phosphate + Orthophosphate + NAD+ <=> 3-Phospho-D-glyceroyl phosphate + NADH + H+ (R01061, EC 1.2.1.12). Catalysed by glyceraldehyde 3-phosphate dehydrogenase (phosphorylating): gapA (ARADI_0557).
(3) 3-Phospho-D-glyceroyl phosphate <=> 3-Phospho-D-glycerate. ATP + 3-Phospho-D-glycerate <=> ADP + 3-Phospho-D-glyceroyl phosphate (R01512, EC 2.7.2.3). Catalysed by phosphoglycerate kinase: pgk (ARADI_0175).
(4) 3-Phospho-D-glycerate <=> 2-Phospho-D-glycerate. 2-Phospho-D-glycerate <=> 3-Phospho-D-glycerate (R01518, EC 5.4.2.11). Catalysed by 2,3-bisphosphoglycerate-dependent phosphoglycerate mutase: gpmA (ARADI_0644).
(5) 2-Phospho-D-glycerate <=> Phosphoenolpyruvate. 2-Phospho-D-glycerate <=> Phosphoenolpyruvate + H2O (R00658, EC 4.2.1.11). Catalysed by enolase 1/2/3: eno (ARADI_0165).
(6) Phosphoenolpyruvate => Pyruvate. ATP + Pyruvate <=> ADP + Phosphoenolpyruvate (R00200, EC 2.7.1.40). Catalysed by pyruvate kinase: pykA (ARADI_0256).

[Pentose phosphate pathway, non-oxidative phase, fructose-6P => ribose-5P (module M00007, complete in this genome)]
(1) D-Fructose 6-phosphate + D-Glyceraldehyde 3-phosphate <=> D-Erythrose 4-phosphate + D-Xylulose 5-phosphate (R01067, EC 2.2.1.1). Catalysed by transketolase: tktA (ARADI_0173).
(2) D-Erythrose 4-phosphate + D-Fructose 6-phosphate <=> Sedoheptulose 7-phosphate + D-Glyceraldehyde 3-phosphate. Sedoheptulose 7-phosphate + D-Glyceraldehyde 3-phosphate <=> D-Erythrose 4-phosphate + D-Fructose 6-phosphate (R08575, EC 2.2.1.2). Catalysed by transaldolase: talB (ARADI_0036).
(3) Sedoheptulose 7-phosphate + D-Glyceraldehyde 3-phosphate <=> D-Ribose 5-phosphate + D-Xylulose 5-phosphate (R01641, EC 2.2.1.1). Catalysed by transketolase: tktA.
(4) D-Xylulose 5-phosphate <=> D-Ribulose 5-phosphate. D-Ribulose 5-phosphate <=> D-Xylulose 5-phosphate (R01529, EC 5.1.3.1). Catalysed by ribulose-phosphate 3-epimerase: rpe (ARADI_0637).
(5) D-Ribulose 5-phosphate <=> D-Ribose 5-phosphate. D-Ribose 5-phosphate <=> D-Ribulose 5-phosphate (R01056, EC 5.3.1.6). Catalysed by ribose 5-phosphate isomerase A: rpiA (ARADI_0384).

[Formaldehyde assimilation, ribulose monophosphate pathway (module M00345, partly present)]
(1) D-Ribulose 5-phosphate + Formaldehyde <=> D-arabino-Hex-3-ulose 6-phosphate. Reaction R05338.
(2) D-arabino-Hex-3-ulose 6-phosphate <=> D-Fructose 6-phosphate. Reaction R05339.
(3) D-Fructose 6-phosphate <=> D-Fructose 1,6-bisphosphate. ATP + D-Fructose 6-phosphate <=> ADP + D-Fructose 1,6-bisphosphate (R00756, EC 2.7.1.11). Catalysed by 6-phosphofructokinase 1: pfkA (ARADI_0045).
(4) D-Fructose 1,6-bisphosphate <=> D-Glyceraldehyde 3-phosphate. D-Fructose 1,6-bisphosphate <=> Glycerone phosphate + D-Glyceraldehyde 3-phosphate (R01068, EC 4.1.2.13). Catalysed by fructose-bisphosphate aldolase, class II: fbaA (ARADI_0176).

[Further reactions]
  Shikimate => Shikimate 3-phosphate. ATP + Shikimate <=> ADP + Shikimate 3-phosphate (R02412, EC 2.7.1.71). Catalysed by shikimate kinase: aroK (ARADI_0640).
  3-Phosphonooxypyruvate <=> O-Phospho-L-serine. O-Phospho-L-serine + 2-Oxoglutarate <=> 3-Phosphonooxypyruvate + L-Glutamate (R04173, EC 2.6.1.52). Catalysed by phosphoserine aminotransferase: serC (ARADI_0366).
  D-Ribose 5-phosphate => 5-Phospho-alpha-D-ribose 1-diphosphate. ATP + D-Ribose 5-phosphate <=> AMP + 5-Phospho-alpha-D-ribose 1-diphosphate (R01049, EC 2.7.6.1). Catalysed by ribose-phosphate pyrophosphokinase: prs (ARADI_0232).
  Glycine <=> L-Serine. 5,10-Methylenetetrahydrofolate + Glycine + H2O <=> Tetrahydrofolate + L-Serine (R00945, EC 2.1.2.1). Catalysed by glycine hydroxymethyltransferase: glyA (ARADI_0371).

[Modules complete in this genome]
  Glycolysis, core module involving three-carbon compounds (M00002)
  PRPP biosynthesis, ribose-5P => PRPP (M00005)
  Pentose phosphate pathway, non-oxidative phase, fructose-6P => ribose-5P (M00007)
